Purine metabolism in an organism or community that the file does not name
Subsystem of model with BCC7051 biomass (nachonase/corOryzae), a genome-scale metabolic model of an organism or community that the file does not name. It holds 68 reactions and 59 genes.

reaction | equation | compartment | EC | gene rule | PMID
r0334: allantoin amidohydrolase | allantoin + h2o → allantoate | peroxisome | - | OAory_01091570 | -
r0336: ATP:D-ribose-5-phosphate diphosphotransferase | amp + 5-phospho-alpha-d-ribose 1-diphosphate ⇌ atp + d-ribose 5-phosphate | cytosol | 2.7.6.1 | OAory_01010280 or OAory_01057020 or OAory_01079480 | -
r0337: ATP diphosphate-lyase (cyclizing; 3',5'-cyclic-AMP-forming) | atp → diphosphate + 3',5'-cyclic amp | cytosol | 4.6.1.1 | OAory_01110430 | -
r0353: adenosine 3',5'-phosphate 5'-nucleotidohydrolase | h2o + 3',5'-cyclic amp → amp | cytosol | - | OAory_01003490 or OAory_01059600 | -
r0339: GTP diphosphate-lyase (cyclizing; 3',5'-cyclic-GMP-forming) | gtp → 3',5'-cyclic gmp + diphosphate | cytosol | - | OAory_01110430 | -
r0355: guanosine 3',5'-cyclic phosphate 5'-nucleotidohydrolase | 3',5'-cyclic gmp + h2o → gmp | cytosol | - | OAory_01003490 or OAory_01059600 | -
r0388: guanosine 5'-monophosphate phosphohydrolase | gmp + h2o → guanosine + phosphate | cytosol | - | OAory_01035360 or OAory_01047480 | -
r0382: ATP:guanosine 5'-phosphotransferase | atp + guanosine → adp + gmp | cytosol | 2.7.1.73 | OAory_01048620 | -
r0401: ATP:GMP phosphotransferase | adp + gdp ⇌ atp + gmp | cytosol | 2.7.4.8 | OAory_01000080 or OAory_01000090 | -
r0403: guanylate kinase | dadp + gdp ⇌ datp + gmp | cytosol | 2.7.4.8 | OAory_01000080 or OAory_01000090 | -
r0338: ATP diphosphate-lyase (cyclizing; 3',5'-cyclic-AMP-forming) | datp → diphosphate + 3',5'-cyclic damp | cytosol | - | OAory_01110430 | -
r0354: 35-cyclic nucleotide phosphodiesterase | h2o + 3',5'-cyclic damp → damp | cytosol | - | OAory_01003490 or OAory_01059600 | -
r0379: ATP:dAMP phosphotransferase | adp + dadp ⇌ atp + damp | cytosol | 2.7.4.11 | OAory_01007510 or OAory_01081190 | -
r0385: 2'-deoxyadenosine 5'-monophosphate phosphohydrolase | damp + h2o → deoxyadenosine + phosphate | cytosol | - | OAory_01035360 or OAory_01047480 | -
r0398: ATP:dADP phosphotransferase | adp + datp ⇌ atp + dadp | cytosol | - | OAory_01082240 | -
r0344: 5'-phosphoribosylformylglycinamide:L-glutamine amido-ligase (ADP-forming) | atp + l-glutamine + h2o + n(2)-formyl-n(1)-(5-phospho-d-ribosyl)glycinamide → adp + l-glutamate + phosphate + 2-formamido-n(1)-(5-phospho-d-ribosyl)acetamidine | cytosol | - | OAory_01083310 | -
r0343: 2-(formamido)-N1-(5-phosphoribosyl)acetamidine cyclo-ligase (ADP-forming) | atp + 2-formamido-n(1)-(5-phospho-d-ribosyl)acetamidine → adp + 5-amino-1-(5-phospho-d-ribosyl)imidazole + phosphate | cytosol | 6.3.3.1 | OAory_01014860 | -
r0340: 1-(5-phospho-D-ribosyl)-5-amino-4-imidazolecarboxylate carboxy-lyase | 1-(5-phospho-d-ribosyl)-5-amino-4-imidazolecarboxylate ⇌ 5-amino-1-(5-phospho-d-ribosyl)imidazole + co2 | cytosol | 4.1.1.21 | OAory_01050880 | -
r0346: 5-phosphoribosylamine:diphosphate phospho-alpha-D-ribosyltransferase (glutamate-amidating) | l-glutamine + h2o + 5-phospho-alpha-d-ribose 1-diphosphate → l-glutamate + diphosphate + 5-phospho-d-ribosylamine | cytosol | - | OAory_01015800 | -
r0345: 5-phospho-D-ribosylamine:glycine ligase (ADP-forming) | atp + glycine + 5-phospho-d-ribosylamine ⇌ adp + phosphate + n(1)-(5-phospho-d-ribosyl)glycinamide | cytosol | 6.3.4.13 | OAory_01014860 | -
r0352: AMP aminohydrolase | amp + h2o → imp + nh3 | cytosol | 3.5.4.6 | OAory_01044010 | -
r0348: IMP 1,2-hydrolase (decyclizing) | 5-formamido-1-(5-phospho-d-ribosyl)imidazole-4-carboxamide ⇌ h2o + imp | cytosol | - | OAory_01029280 | -
r0349: IMP:L-aspartate ligase (GDP-forming) | l-aspartate + gtp + imp → n6-(1,2-dicarboxyethyl)-amp + gdp + phosphate | cytosol | 6.3.4.4 | OAory_01004190 or OAory_01025980 | -
r0350: N6-(1,2-dicarboxyethyl)AMP AMP-lyase (fumarate-forming) | amp + fumarate ⇌ n6-(1,2-dicarboxyethyl)-amp | cytosol | 4.3.2.2 | OAory_01034360 or OAory_01047650 | -
r0361: IMP:NAD+ oxidoreductase | h2o + imp + nad(+) → nadh + xanthosine 5'-phosphate | cytosol | - | OAory_01070310 | -
r0351: xanthosine-5'-phosphate:L-glutamine amido-ligase (AMP-forming) | atp + l-glutamine + h2o + xanthosine 5'-phosphate → amp + l-glutamate + gmp + diphosphate | cytosol | - | OAory_01032140 or OAory_01036880 or OAory_01089920 | -
r0390: xanthosine 5'-phosphate phosphohydrolase | h2o + xanthosine 5'-phosphate → phosphate + xanthosine | cytosol | - | OAory_01035360 or OAory_01047480 | -
r0389: Inosine 5'-monophosphate phosphohydrolase | h2o + imp → inosine + phosphate | cytosol | - | OAory_01035360 or OAory_01047480 or OAory_01054920 | -
r0381: ATP:inosine 5'-phosphotransferase | atp + inosine → adp + imp | cytosol | 2.7.1.73 | OAory_01048620 | -
r0356: ADP-ribose ribophosphohydrolase | h2o + 5-deoxy-d-ribofuranos-5-yl-adp → amp + d-ribose 5-phosphate | cytosol | 3.6.1.13 | OAory_01020560 or OAory_01114060 | -
r0357: guanine aminohydrolase | guanine + h2o → nh3 + xanthine | cytosol | 3.5.4.3 | OAory_01024780 or OAory_01090300 | -
r0372: XMP:pyrophosphate phosphoribosyltransferase | 5-phospho-alpha-d-ribose 1-diphosphate + xanthine → diphosphate + xanthosine 5'-phosphate | cytosol | 2.4.2.22 | OAory_01022080 | -
r0358: xanthine:NAD+ oxidoreductase | nad(+) + xanthine → nadh + urate | peroxisome | - | OAory_01057320 | -
r0360: urate:oxygen oxidoreductase | urate + o2 → 5-hydroxyisourate + h2o2 | peroxisome | - | OAory_01092220 | -
r0359: xanthine:oxygen oxidoreductase | xanthine + o2 → h2o2 + urate | peroxisome | - | OAory_01057320 | -
r0362: AMP:diphosphate phospho-D-ribosyltransferase | adenine + 5-phospho-alpha-d-ribose 1-diphosphate → amp + diphosphate | cytosol | 2.4.2.7 | OAory_01102210 or OAory_01106530 | -
r0374: ATP:AMP phosphotransferase | 2 adp ⇌ amp + atp | cytosol | 2.7.4.3 | OAory_01007510 or OAory_01081190 | -
r0375: adenylate kinase | adp + gdp ⇌ amp + gtp | cytosol | 2.7.4.3 | OAory_01081190 | -
r0377: adenylate kinase | 2 adp ⇌ amp + atp | mitochondria | 2.7.4.3 | OAory_01007510 | -
r0378: adenylate kinase | adp + gdp ⇌ amp + gtp | mitochondria | 2.7.4.3 | OAory_01007510 | -
r0387: adenosine 5'-monophosphate phosphohydrolase | amp + h2o → adenosine + phosphate | cytosol | - | OAory_01035360 or OAory_01047480 | -
r0373: ATP:adenosine 5'-phosphotransferase | adenosine + atp → adp + amp | cytosol | 2.7.1.20 | OAory_01048620 | -
r0368: adenosine:phosphate alpha-D-ribosyltransferase | adenine + d-ribose 1-phosphate ⇌ adenosine + phosphate | cytosol | 2.4.2.1 | OAory_01110130 | -
R01560_c: Adenosine aminohydrolase | adenosine + h2o → inosine + nh3 | cytosol | - | OAory_01087670 | -
r0391: 2'-deoxyadenosine 5'-diphosphate:oxidized-thioredoxin 2'-oxidoreductase | adp + thioredoxin dithiol → dadp + h2o + thioredoxin disulfide | cytosol | - | OAory_01030320 | -
r0392: 2'-deoxyguanosine 5'-diphosphate:oxidized-thioredoxin 2'-oxidoreductase | gdp + thioredoxin dithiol → dgdp + h2o + thioredoxin disulfide | cytosol | - | OAory_01030320 | -
r0402: ATP:dGMP phosphotransferase | adp + dgdp ⇌ atp + dgmp | cytosol | 2.7.4.8 | OAory_01000080 or OAory_01000090 | -
r0386: 2'-deoxyguanosine 5'-monophosphate phosphohydrolase | dgmp + h2o → deoxyguanosine + phosphate | cytosol | - | OAory_01035360 or OAory_01047480 | -
r0397: ATP:dGDP phosphotransferase | adp + dgtp ⇌ atp + dgdp | cytosol | - | OAory_01082240 | -
r0393: 2'-deoxycytidine diphosphate:oxidized-thioredoxin 2'-oxidoreductase | cdp + thioredoxin dithiol → dcdp + h2o + thioredoxin disulfide | cytosol | - | OAory_01030320 | -
r0394: 2'-deoxyuridine 5'-diphosphate:oxidized-thioredoxin 2'-oxidoreductase | udp + thioredoxin dithiol → dudp + h2o + thioredoxin disulfide | cytosol | - | OAory_01030320 | -
r0395: GDP phosphohydrolase | gdp + h2o → gmp + phosphate | cytosol | 3.6.1.6 | OAory_01032000 or OAory_01105740 | -
R00086_c: ATP phosphohydrolase | atp + h2o → adp + phosphate | cytosol | - | OAory_01017800 or OAory_01027540 or OAory_01048800 or OAory_01050900 or OAory_01061900 | -
R00126_c: ADP:ATP adenylyltransferase | adp + atp → phosphate + p1,p4-bis(5'-adenosyl)tetraphosphate | cytosol | - | OAory_01008460 or OAory_01017480 or OAory_01073340 | -
R00127_c: ATP:AMP phosphotransferase | amp + atp → 2 adp | cytosol | - | OAory_01007510 or OAory_01081190 | -
R03828_c: GTP:mRNA guanylyltransferase | gtp + (5')pppur-mrna → diphosphate + g(5')ppppur-mrna | cytosol | - | OAory_01108850 | -
R11180_c: pseudouridine-5'-phosphate phosphohydrolase | h2o + pseudouridine 5'-phosphate → phosphate + pseudouridine | cytosol | - | OAory_01010630 or OAory_01024270 | -
R00381_c: (deoxyribonucleotide)n:5'-phospho-(deoxyribonucleotide)m ligase (AMP-forming) | atp + c00039(n) + c02128(m) → amp + diphosphate + c00039(n+m) | cytosol | - | OAory_01060870 or OAory_01069520 | -
R00382_c: (deoxyribonucleotide)n:5'-phospho-(deoxyribonucleotide)m ligase (AMP-forming, NMN-forming) | nad(+) + c00039(n) + c02128(m) → amp + nicotinamide d-ribonucleotide + c00039(n+m) | cytosol | - | OAory_01060870 | -
r0383: IMP:diphosphate phospho-D-ribosyltransferase | hypoxanthine + 5-phospho-alpha-d-ribose 1-diphosphate → imp + diphosphate | cytosol | 2.4.2.8 | OAory_01022080 | -
r0384: GMP:diphosphate 5-phospho-alpha-D-ribosyltransferase | guanine + 5-phospho-alpha-d-ribose 1-diphosphate → gmp + diphosphate | cytosol | 2.4.2.8 | OAory_01022080 | -
r0399: ATP:GDP phosphotransferase | adp + gtp ⇌ atp + gdp | cytosol | - | OAory_01082240 | -
r0341: 1-(5-phosphoribosyl)-5-amino-4-carboxyimidazole:L-aspartate ligase (ADP-forming) | adp + phosphate + (2s)-2-[5-amino-1-(5-phospho-beta-d-ribosyl)imidazole-4-carboxamido]succinic acid ⇌ l-aspartate + atp + 1-(5-phospho-d-ribosyl)-5-amino-4-imidazolecarboxylate | cytosol | 6.3.2.6 | OAory_01098770 or OAory_01098780 | -
R04591_c: 1-(5-Phosphoribosyl)-5-amino-4-carboxyimidazole:L-aspartate ligase (ADP-forming) | l-aspartate + atp + 1-(5-phospho-d-ribosyl)-5-amino-4-imidazolecarboxylate → adp + phosphate + (2s)-2-[5-amino-1-(5-phospho-beta-d-ribosyl)imidazole-4-carboxamido]succinic acid | cytosol | - | OAory_01098770 | -
r0342: 1-(5'-phosphoribosyl)-5-amino-4-(N-succinocarboxamide)-imidazole AMP-lyase | (2s)-2-[5-amino-1-(5-phospho-beta-d-ribosyl)imidazole-4-carboxamido]succinic acid ⇌ 5-amino-1-(5-phospho-d-ribosyl)imidazole-4-carboxamide + fumarate | cytosol | 4.3.2.2 | OAory_01034360 or OAory_01047650 | -
r0347: 10-formyltetrahydrofolate:5'-phosphoribosyl-5-amino-4-imidazolecarboxamide formyltransferase | 10-formyltetrahydrofolate + 5-amino-1-(5-phospho-d-ribosyl)imidazole-4-carboxamide ⇌ 5-formamido-1-(5-phospho-d-ribosyl)imidazole-4-carboxamide + tetrahydrofolate | cytosol | 2.1.2.3 | OAory_01029280 | -
r0376: adenylate kinase | adp + idp ⇌ amp + itp | cytosol | 2.7.4.3 | OAory_01081190 | -
r0400: ATP:IDP phosphotransferase | adp + itp ⇌ atp + idp | cytosol | - | OAory_01082240 | -